One subsystem of EcuniculiEC1 (maureencarey/paradigm), a genome-scale metabolic model of an organism or community that the file does not name: 37 reactions and 15 genes.
The model file names no subsystems; reactions are grouped by the subsystem or pathway that their identifiers have in BiGG, VMH, KEGG or MetaCyc, so a group may be only a fragment of its pathway.

- Adenosine + ATP → ADP + AMP + H+ in the cytoplasm. Adenosine kinase (EC 2.7.1.74, 2.7.1.20), encoded by AEWD_060600-t26_1-p1. Rhea 20824, 20825; KEGG R00185; MetaNetX MNXR95456.
- ATP + Deoxyuridine → ADP + DUMP + H+ in the cytoplasm. Deoxyuridine kinase (ATP:Deoxyuridine) (EC 2.7.1.21, 2.7.1.145), encoded by AEWD_010560-t26_1-p1. Rhea 28206, 28209; KEGG R02099; MetaNetX MNXR97817.
- ATP + DUMP → ADP + DUDP in the cytoplasm. Uridylate kinase (dUMP) (EC 2.7.4.13, 2.7.4.4, 2.7.4.9), encoded by AEWD_031200-t26_1-p1. Rhea 30658, 30656; KEGG R02098; MetaNetX MNXR105160.
- ATP + DUDP → ADP + DUTP in the cytoplasm. Nucleoside-diphosphate kinase (ATP:dUDP) (EC 2.7.4.6), encoded by AEWD_061540-t26_1-p1. Rhea 28582, 28584; KEGG R02331; MetaNetX MNXR101938.
- DUTP + H2O → DUMP + H+ + Diphosphate in the cytoplasm. DUTP diphosphatase (EC 3.6.1.9, 3.6.1.-, 3.6.1.23), encoded by AEWD_060380-t26_1-p1. Rhea 10250, 10248; KEGG R02100; MetaNetX MNXR97822.
- ADP + Glutaredoxin (reduced) → DADP + Glutaredoxin (oxidized) + H2O in the cytoplasm. Ribonucleoside-diphosphate reductase (ADP) (glutaredoxin), encoded by AEWD_051390-t26_1-p1. MetaNetX MNXR104061.
- ATP + DADP → ADP + DATP in the cytoplasm. Nucleoside-diphosphate kinase (ATP:dADP) (EC 2.7.4.6), encoded by AEWD_061540-t26_1-p1. Rhea 27674, 27677; KEGG R01137; MetaNetX MNXR101940.
- GDP + Glutaredoxin (reduced) → DGDP + Glutaredoxin (oxidized) + H2O in the cytoplasm. Ribonucleoside-diphosphate reductase (GDP) (glutaredoxin), encoded by AEWD_051390-t26_1-p1. MetaNetX MNXR104063.
- ATP + DGDP → ADP + DGTP in the cytoplasm. Nucleoside-diphosphate kinase (ATP:dGDP) (EC 2.7.4.6), encoded by AEWD_061540-t26_1-p1. Rhea 27692, 27691; KEGG R01857; MetaNetX MNXR96118.
- Glutaredoxin (reduced) + UDP → DUDP + Glutaredoxin (oxidized) + H2O in the cytoplasm. Ribonucleoside-diphosphate reductase (UDP) (glutaredoxin), encoded by AEWD_051390-t26_1-p1. MetaNetX MNXR104067.
- ATP + DAMP → ADP + DADP in the cytoplasm. Deoxyadenylate kinase (EC 2.7.4.11, 2.7.4.13, 2.7.4.3), encoded by AEWD_060600-t26_1-p1 or AEWD_100880-t26_1-p1. Rhea 23102, 23100; KEGG R01547; MetaNetX MNXR96117.
- ATP + GMP → ADP + GDP in the cytoplasm. Guanylate kinase (GMP:ATP) (EC 2.7.4.8), encoded by AEWD_011080-t26_1-p1. Rhea 20781, 20780; KEGG R00332; MetaNetX MNXR100144.
- Guanine + H2O + H+ → Ammonium + Xanthine in the cytoplasm. Guanine deaminase (EC 3.5.4.3), encoded by AEWD_092040-t26_1-p1. Rhea 14668, 14666; KEGG R01676; MetaNetX MNXR100464.
- ATP + Thymidine → ADP + DTMP + H+ in the cytoplasm. Thymidine kinase (ATP:thymidine) (EC 2.7.1.21, 2.7.1.145), encoded by AEWD_010560-t26_1-p1. Rhea 19132, 19131; KEGG R01567; MetaNetX MNXR104885.
- ATP + DTMP → ADP + DTDP in the cytoplasm. DTMP kinase (EC 2.7.4.13, 2.7.4.9, 2.7.4.12), encoded by AEWD_041180-t26_1-p1. Rhea 13518, 13517; KEGG R02094; MetaNetX MNXR97804.
- ATP + DTDP → ADP + DTTP in the cytoplasm. Nucleoside-diphosphate kinase (ATP:dTDP) (EC 2.7.4.6), encoded by AEWD_061540-t26_1-p1. Rhea 27683, 27684; KEGG R02093; MetaNetX MNXR101937.
- ATP + UMP → ADP + UDP in the cytoplasm. UMP kinase (EC 2.7.4.14, 2.7.4.4, 2.7.4.22), encoded by AEWD_031200-t26_1-p1. Rhea 24403, 24401; KEGG R00158; MetaNetX MNXR105118.
- AMP + GTP → ADP + GDP in the cytoplasm. Adentylate kinase (GTP) (EC 2.7.4.10, 2.7.4.4), encoded by AEWD_060600-t26_1-p1. Rhea 29865, 29863; MetaNetX MNXR95452.
- 2 ATP + H+ → P1,P4-Bis(5'-adenosyl) tetraphosphate + Diphosphate in the cytoplasm. Ap4A synthetase (EC 2.7.7), encoded by AEWD_040520-t26_1-p1. Rhea 34938, 34937; MetaNetX MNXR95858.
- Cytosine + H2O + H+ → Ammonium + Uracil in the cytoplasm. Cytosine deaminase (EC 3.5.4.1), encoded by AEWD_092040-t26_1-p1. Rhea 20608, 20606; KEGG R00974; MetaNetX MNXR96927.
- ATP + DGMP → ADP + DGDP in the cytoplasm. Deoxyguanylate kinase (dGMP:ATP) (EC 2.7.4.13, 2.7.4.12, 2.7.4.8), encoded by AEWD_011080-t26_1-p1. Rhea 12700, 12697; KEGG R02090; MetaNetX MNXR97320.
- H+ + Malonate semialdehyde + NADPH → 3-Hydroxypropanoate + NADP+ in the cytoplasm. Malonic semialdehyde reductase (EC 1.1.1.-, 1.1.1.298), encoded by AEWD_081140-t26_1-p1. Rhea 26439, 26440; KEGG R09289; MetaNetX MNXR101737.
- ATP + GDP → ADP + GTP in the cytoplasm. Nucleoside-diphosphate kinase (ATP:GDP) (EC 2.7.4.6), encoded by AEWD_061540-t26_1-p1. Rhea 27689, 27687; KEGG R00330; MetaNetX MNXR96119.
- ATP + UDP → ADP + UTP in the cytoplasm. Nucleoside-diphosphate kinase (ATP:UDP) (EC 2.7.4.6), encoded by AEWD_061540-t26_1-p1. Rhea 25098, 25101; KEGG R00156; MetaNetX MNXR101935.
- GDP + Reduced thioredoxin → DGDP + H2O + Oxidized thioredoxin in the cytoplasm. Ribonucleoside-diphosphate reductase (GDP) (EC 1.17.4.1), encoded by (AEWD_060680-t26_1-p1 and AEWD_100840-t26_1-p1) or AEWD_100840-t26_1-p1. KEGG R02019; MetaNetX MNXR104062.
- AMP + ATP → 2 ADP in the cytoplasm. Adenylate kinase (EC 2.7.4.3), encoded by AEWD_060600-t26_1-p1 or AEWD_100880-t26_1-p1. Rhea 12976, 12975; KEGG R00127; MetaNetX MNXR95450.
- AMP + ITP → ADP + IDP in the cytoplasm. Adentylate kinase (ITP), encoded by AEWD_060600-t26_1-p1. Rhea 29870, 29869; MetaNetX MNXR95453.
- ATP + CMP → ADP + CDP in the cytoplasm. Cytidylate kinase (CMP) (EC 2.7.4.14, 2.7.4.25), encoded by AEWD_031200-t26_1-p1. Rhea 11603, 11601; KEGG R00512; MetaNetX MNXR97047.
- ATP + CDP → ADP + CTP in the cytoplasm. Nucleoside-diphosphate kinase (ATP:CDP) (EC 2.7.4.6), encoded by AEWD_061540-t26_1-p1. Rhea 25239, 25238; KEGG R00570; MetaNetX MNXR101936.
- CDP + Reduced thioredoxin → DCDP + H2O + Oxidized thioredoxin in the cytoplasm. Ribonucleoside-diphosphate reductase (CDP) (EC 1.17.4.1), encoded by (AEWD_060680-t26_1-p1 and AEWD_100840-t26_1-p1) or AEWD_100840-t26_1-p1. KEGG R02024; MetaNetX MNXR104064.
- ATP + DCDP → ADP + DCTP in the cytoplasm. Nucleoside-diphosphate kinase (ATP:dCDP) (EC 2.7.4.6), encoded by AEWD_061540-t26_1-p1. Rhea 27681, 27678; KEGG R02326; MetaNetX MNXR101939.
- CDP + Glutaredoxin (reduced) → DCDP + Glutaredoxin (oxidized) + H2O in the cytoplasm. Ribonucleoside-diphosphate reductase (CDP) (glutaredoxin), encoded by AEWD_051390-t26_1-p1. MetaNetX MNXR104065.
- ATP + DCMP → ADP + DCDP in the cytoplasm. Cytidylate kinase (dCMP) (EC 2.7.4.14, 2.7.4.13, 2.7.4.25), encoded by AEWD_031200-t26_1-p1. Rhea 25094, 25096; KEGG R01665; MetaNetX MNXR97053.
- 5,6-dihydrouracil + NAD+ → H+ + NADH + Uracil in the cytoplasm. Dihydrouracil dehydrogenase (NAD) (EC 1.3.1.1), encoded by AEWD_111310-t26_1-p1. Rhea 20191, 20189; KEGG R00977; MetaNetX MNXR97816.
- ADP + Reduced thioredoxin → DADP + H2O + Oxidized thioredoxin in the cytoplasm. Ribonucleoside-diphosphate reductase (ADP) (EC 1.17.4.1), encoded by (AEWD_060680-t26_1-p1 and AEWD_100840-t26_1-p1) or AEWD_100840-t26_1-p1. KEGG R02017; MetaNetX MNXR104060.
- Reduced thioredoxin + UDP → DUDP + H2O + Oxidized thioredoxin in the cytoplasm. Ribonucleoside-diphosphate reductase (UDP) (EC 1.17.4.1), encoded by (AEWD_060680-t26_1-p1 and AEWD_100840-t26_1-p1) or AEWD_100840-t26_1-p1. KEGG R02018; MetaNetX MNXR104066.
- ADPribose + H2O → AMP + 2 H+ + Alpha-D-Ribose 5-phosphate in the cytoplasm. ADPribose diphosphatase (EC 3.6.1.13), no gene assigned. MetaNetX MNXR95480.

Genes: AEWD_060600-t26_1-p1, AEWD_010560-t26_1-p1, AEWD_060380-t26_1-p1, AEWD_061540-t26_1-p1, AEWD_051390-t26_1-p1, AEWD_060680-t26_1-p1, AEWD_100840-t26_1-p1, AEWD_100880-t26_1-p1, AEWD_011080-t26_1-p1, AEWD_092040-t26_1-p1, AEWD_031200-t26_1-p1, AEWD_040520-t26_1-p1, AEWD_041180-t26_1-p1, AEWD_081140-t26_1-p1, AEWD_111310-t26_1-p1

Subsystem: Nucleotide Salvage Pathway